Pathway: Metabolic pathways - Thermus brockianus (part 2 of 6)
KEGG pathway tbc01100
Organism: Thermus brockianus (Prokaryotes > Bacteria > Deinococcota > Thermus)
Projected from a reference pathway through KEGG orthologs, so not all of it need apply to this organism.

## Pyruvate oxidation, pyruvate => acetyl-CoA (module M00307, complete in this genome)
1. Pyruvate + Thiamin diphosphate => 2-(alpha-Hydroxyethyl)thiamine diphosphate. Pyruvate + Thiamin diphosphate <=> 2-(alpha-Hydroxyethyl)thiamine diphosphate + CO2 (R00014, EC 1.2.4.1, 2.2.1.6). Catalysed by pyruvate dehydrogenase E1 component: aceE (A0O31_01195); acetolactate synthase I/II/III large subunit: A0O31_01997; acetolactate synthase I/III small subunit: ilvH (A0O31_01998).
2. 2-(alpha-Hydroxyethyl)thiamine diphosphate + Enzyme N6-(lipoyl)lysine <=> [Dihydrolipoyllysine-residue acetyltransferase] S-acetyldihydrolipoyllysine + Thiamin diphosphate (R03270, EC 1.2.4.1). Catalysed by pyruvate dehydrogenase E1 component: aceE.
3. [Dihydrolipoyllysine-residue acetyltransferase] S-acetyldihydrolipoyllysine => Acetyl-CoA + Enzyme N6-(dihydrolipoyl)lysine. Acetyl-CoA + Enzyme N6-(dihydrolipoyl)lysine <=> CoA + [Dihydrolipoyllysine-residue acetyltransferase] S-acetyldihydrolipoyllysine (R02569, EC 2.3.1.12). Catalysed by pyruvate dehydrogenase E2 component (dihydrolipoyllysine-residue acetyltransferase): A0O31_01196.
* Alternative to steps 1-3: Pyruvate <=> Acetyl-CoA. Pyruvate + CoA + NAD+ <=> Acetyl-CoA + CO2 + NADH + H+ (R00209, EC 1.2.1.104). Catalysed by pyruvate dehydrogenase E1 component: aceE; dihydrolipoyl dehydrogenase: A0O31_00922, A0O31_01300; pyruvate dehydrogenase E2 component (dihydrolipoyllysine-residue acetyltransferase): A0O31_01196. Alternatively: 2 Reduced ferredoxin + Acetyl-CoA + CO2 + 2 H+ <=> 2 Oxidized ferredoxin + Pyruvate + CoA (R01196, EC 1.2.7.1, 1.2.7.11). Catalysed by 2-oxoglutarate/2-oxoacid ferredoxin oxidoreductase subunit alpha: A0O31_00999; 2-oxoglutarate/2-oxoacid ferredoxin oxidoreductase subunit beta: A0O31_01000; pyruvate-ferredoxin/flavodoxin oxidoreductase: nifJ (A0O31_00008). Alternatively: Pyruvate + CoA + Oxidized flavodoxin <=> Acetyl-CoA + CO2 + Reduced flavodoxin (R10866, EC 1.2.8.1). Catalysed by pyruvate-ferredoxin/flavodoxin oxidoreductase: nifJ.
4. Enzyme N6-(dihydrolipoyl)lysine <=> Enzyme N6-(lipoyl)lysine. Reaction R07618 (A0O31_00922, A0O31_01300), as in step 6 of module M00009.

## Lipoic acid biosynthesis, plants and bacteria, octanoyl-ACP => dihydrolipoyl-E2/H (module M00881, complete in this genome)
1. Octanoyl-[acp] <=> [Lipoyl-carrier protein E2]-N6-octanoyl-L-lysine. Octanoyl-[acp] + Lipoyl-carrier protein E2 <=> [Lipoyl-carrier protein E2]-N6-octanoyl-L-lysine + Acyl-carrier protein (R12427, EC 2.3.1.181). Catalysed by lipoyl(octanoyl) transferase: A0O31_00935.
2. [Lipoyl-carrier protein E2]-N6-octanoyl-L-lysine <=> Enzyme N6-(dihydrolipoyl)lysine. [Lipoyl-carrier protein E2]-N6-octanoyl-L-lysine + [Fe-S] cluster scaffold protein carrying a [4Fe-4S]2+ cluster + 2 S-Adenosyl-L-methionine + 2 Reduced [2Fe-2S] ferredoxin + 8 H+ <=> Enzyme N6-(dihydrolipoyl)lysine + [Fe-S] cluster scaffold protein + 2 Hydrogen sulfide + 4 Fe2+ + 2 L-Methionine + 2 5'-Deoxyadenosine + 2 Oxidized [2Fe-2S] ferredoxin (R12423, EC 2.8.1.8). Catalysed by lipoyl synthase: A0O31_00934.
3. From the substrate of step 1: Octanoyl-[acp] <=> [Glycine cleavage system H]-N6-octanoyl-L-lysine. Octanoyl-[acp] + Glycine cleavage system H <=> [Glycine cleavage system H]-N6-octanoyl-L-lysine + Acyl-carrier protein (R12428, EC 2.3.1.181). Catalysed by lipoyl(octanoyl) transferase: A0O31_00935.
4. [Glycine cleavage system H]-N6-octanoyl-L-lysine <=> Dihydrolipoylprotein. [Glycine cleavage system H]-N6-octanoyl-L-lysine + [Fe-S] cluster scaffold protein carrying a [4Fe-4S]2+ cluster + 2 S-Adenosyl-L-methionine + 2 Reduced [2Fe-2S] ferredoxin + 8 H+ <=> Dihydrolipoylprotein + [Fe-S] cluster scaffold protein + 2 Hydrogen sulfide + 4 Fe2+ + 2 L-Methionine + 2 5'-Deoxyadenosine + 2 Oxidized [2Fe-2S] ferredoxin (R12424, EC 2.8.1.8). Catalysed by lipoyl synthase: A0O31_00934.

## UDP-GlcNAc biosynthesis, prokaryotes, Fru-6P => UDP-GlcNAc (module M00909, complete in this genome)
1. D-Fructose 6-phosphate <=> D-Glucosamine 6-phosphate. L-Glutamine + D-Fructose 6-phosphate <=> L-Glutamate + D-Glucosamine 6-phosphate (R00768, EC 2.6.1.16). Catalysed by glutamine---fructose-6-phosphate transaminase (isomerizing): A0O31_00945, A0O31_01866.
2. D-Glucosamine 6-phosphate <=> alpha-D-Glucosamine 1-phosphate. alpha-D-Glucosamine 1-phosphate <=> D-Glucosamine 6-phosphate (R02060, EC 5.4.2.10). Catalysed by phosphoglucosamine mutase: glmM (A0O31_00229).
3. alpha-D-Glucosamine 1-phosphate <=> N-Acetyl-alpha-D-glucosamine 1-phosphate. Acetyl-CoA + alpha-D-Glucosamine 1-phosphate <=> CoA + N-Acetyl-alpha-D-glucosamine 1-phosphate (R05332, EC 2.3.1.157). Catalysed by bifunctional UDP-N-acetylglucosamine pyrophosphorylase / glucosamine-1-phosphate N-acetyltransferase: A0O31_01401.
4. N-Acetyl-alpha-D-glucosamine 1-phosphate <=> UDP-N-acetyl-alpha-D-glucosamine. UTP + N-Acetyl-alpha-D-glucosamine 1-phosphate <=> Diphosphate + UDP-N-acetyl-alpha-D-glucosamine (R00416, EC 2.7.7.23). Catalysed by bifunctional UDP-N-acetylglucosamine pyrophosphorylase / glucosamine-1-phosphate N-acetyltransferase: A0O31_01401.

## C10-C20 isoprenoid biosynthesis, bacteria (module M00364, complete in this genome)
1. Dimethylallyl diphosphate + Isopentenyl diphosphate <=> Geranyl diphosphate. Dimethylallyl diphosphate + Isopentenyl diphosphate <=> Diphosphate + Geranyl diphosphate (R01658, EC 2.5.1.1). Catalysed by geranylgeranyl diphosphate synthase, type II: A0O31_01014.
2. Geranyl diphosphate + Isopentenyl diphosphate <=> trans,trans-Farnesyl diphosphate. Geranyl diphosphate + Isopentenyl diphosphate <=> Diphosphate + trans,trans-Farnesyl diphosphate (R02003, EC 2.5.1.10). Catalysed by geranylgeranyl diphosphate synthase, type II: A0O31_01014.
3. trans,trans-Farnesyl diphosphate + Isopentenyl diphosphate <=> Geranylgeranyl diphosphate. trans,trans-Farnesyl diphosphate + Isopentenyl diphosphate <=> Diphosphate + Geranylgeranyl diphosphate (R02061, EC 2.5.1.29). Catalysed by geranylgeranyl diphosphate synthase, type II: A0O31_01014.

## Proline biosynthesis, glutamate => proline (module M00015, complete in this genome)
1. L-Glutamate <=> L-Glutamyl 5-phosphate. ATP + L-Glutamate <=> ADP + L-Glutamyl 5-phosphate (R00239, EC 2.7.2.11). Catalysed by glutamate 5-kinase: A0O31_01102.
2. L-Glutamyl 5-phosphate <=> L-Glutamate 5-semialdehyde. L-Glutamate 5-semialdehyde + Orthophosphate + NADP+ <=> L-Glutamyl 5-phosphate + NADPH + H+ (R03313, EC 1.2.1.41). Catalysed by glutamate-5-semialdehyde dehydrogenase: proA (A0O31_01101).
3. L-Glutamate 5-semialdehyde <=> (S)-1-Pyrroline-5-carboxylate. L-Glutamate 5-semialdehyde <=> (S)-1-Pyrroline-5-carboxylate + H2O (R03314). Non-enzymatic.
4. (S)-1-Pyrroline-5-carboxylate <=> L-Proline. L-Proline + NADP+ <=> (S)-1-Pyrroline-5-carboxylate + NADPH + H+ (R01251, EC 1.5.1.2). Catalysed by pyrroline-5-carboxylate reductase: A0O31_00379.

## Fatty acid biosynthesis, initiation (module M00082, complete in this genome)
1. Acetyl-CoA <=> Malonyl-CoA. ATP + Acetyl-CoA + HCO3- <=> ADP + Orthophosphate + Malonyl-CoA (R00742, EC 6.4.1.2). Catalysed by acetyl-CoA carboxylase, biotin carboxylase subunit: A0O31_00185; acetyl-CoA carboxylase carboxyl transferase subunit alpha: A0O31_01325; acetyl-CoA carboxylase carboxyl transferase subunit beta: A0O31_01324; acetyl-CoA carboxylase biotin carboxyl carrier protein: A0O31_00186.
2. Malonyl-CoA <=> Malonyl-[acyl-carrier protein]. Malonyl-CoA + Acyl-carrier protein <=> CoA + Malonyl-[acyl-carrier protein] (R01626, EC 2.3.1.39). Catalysed by [acyl-carrier-protein] S-malonyltransferase: A0O31_01591.
3. From the substrate of step 1: Acetyl-CoA <=> Acetyl-[acyl-carrier protein]. Reaction R01624. No gene is listed for this step.
4. Acetyl-[acyl-carrier protein] + Malonyl-[acyl-carrier protein] <=> Acetoacetyl-[acp]. Reaction R04355. No gene is listed for this step.
* Alternative to steps 3-4: Acetyl-CoA + Malonyl-[acyl-carrier protein] <=> Acetoacetyl-[acp]. Acetyl-CoA + Malonyl-[acyl-carrier protein] <=> Acetoacetyl-[acp] + CoA + CO2 (R10707, EC 2.3.1.180). Catalysed by 3-oxoacyl-[acyl-carrier-protein] synthase III: A0O31_01592.

## Arginine biosynthesis, ornithine => arginine (module M00844, complete in this genome)
1. Carbamoyl phosphate + L-Ornithine <=> L-Citrulline. Carbamoyl phosphate + L-Ornithine <=> Orthophosphate + L-Citrulline (R01398, EC 2.1.3.3). Catalysed by ornithine carbamoyltransferase: A0O31_02008.
2. L-Citrulline + L-Aspartate <=> N-(L-Arginino)succinate. ATP + L-Citrulline + L-Aspartate <=> AMP + Diphosphate + N-(L-Arginino)succinate (R01954, EC 6.3.4.5). Catalysed by argininosuccinate synthase: A0O31_01301.
3. N-(L-Arginino)succinate <=> L-Arginine + Fumarate. N-(L-Arginino)succinate <=> Fumarate + L-Arginine (R01086, EC 4.3.2.1). Catalysed by argininosuccinate lyase: A0O31_00210, A0O31_01302.

## Glycogen biosynthesis, glucose-1P => glycogen/starch (module M00854, complete in this genome)
1. D-Glucose 1-phosphate <=> UDP-glucose. Reaction R00289. No gene is listed for this step.
2. UDP-glucose <=> Amylose. Reaction R00292. No gene is listed for this step.
3. From the substrate of step 1: D-Glucose 1-phosphate <=> ADP-glucose. ATP + D-Glucose 1-phosphate <=> Diphosphate + ADP-glucose (R00948, EC 2.7.7.27). Catalysed by glucose-1-phosphate adenylyltransferase: A0O31_01023.
4. ADP-glucose <=> Amylose. ADP-glucose + Amylose <=> ADP + Amylose (R02421, EC 2.4.1.21). Catalysed by starch synthase: A0O31_01019.
5. Amylose <=> Starch (R02110, EC 2.4.1.18). Catalysed by 1,4-alpha-glucan branching enzyme: A0O31_00867.

## Proline degradation, proline => glutamate (module M00970, complete in this genome)
1. L-Proline <=> (S)-1-Pyrroline-5-carboxylate. L-Proline + Quinone <=> (S)-1-Pyrroline-5-carboxylate + Hydroquinone (R01253, EC 1.5.5.2). Catalysed by proline dehydrogenase: A0O31_01430.
2. (S)-1-Pyrroline-5-carboxylate <=> L-Glutamate 5-semialdehyde. L-Glutamate 5-semialdehyde <=> (S)-1-Pyrroline-5-carboxylate + H2O (R03314). Non-enzymatic.
3. L-Glutamate 5-semialdehyde <=> L-Glutamate. L-Glutamate 5-semialdehyde + NADP+ + H2O <=> L-Glutamate + NADPH + H+ (R13148, EC 1.2.1.88). Catalysed by 1-pyrroline-5-carboxylate dehydrogenase: A0O31_01431.

## UDP-Galf biosynthesis, UDP-Glc => UDP-Galf (module M01004, complete in this genome)
1. UDP-glucose <=> UDP-alpha-D-galactose (R00291, EC 5.1.3.2). Catalysed by UDP-glucose 4-epimerase: A0O31_00209.
2. UDP-alpha-D-galactose <=> UDP-alpha-D-galactofuranose (R00505, EC 5.4.99.9). Catalysed by UDP-galactopyranose mutase: A0O31_00164.

## beta-Oxidation (module M00087, partly present)
1. Palmitoyl-CoA <=> trans-Hexadec-2-enoyl-CoA. Palmitoyl-CoA + FAD <=> trans-Hexadec-2-enoyl-CoA + FADH2 (R01279, EC 1.3.8.7). Catalysed by acyl-CoA dehydrogenase: A0O31_00019, A0O31_00291, A0O31_02493.
2. trans-Hexadec-2-enoyl-CoA <=> (S)-3-Hydroxyhexadecanoyl-CoA. Reaction R04738. No gene is listed for this step.
3. (S)-3-Hydroxyhexadecanoyl-CoA <=> 3-Oxopalmitoyl-CoA. (S)-3-Hydroxyhexadecanoyl-CoA + NAD+ <=> 3-Oxopalmitoyl-CoA + NADH + H+ (R04737, EC 1.1.1.35). Catalysed by 3-hydroxyacyl-CoA dehydrogenase: A0O31_02254.
4. 3-Oxopalmitoyl-CoA <=> Tetradecanoyl-CoA + Acetyl-CoA. Tetradecanoyl-CoA + Acetyl-CoA <=> CoA + 3-Oxopalmitoyl-CoA (R03991, EC 2.3.1.16). Catalysed by acetyl-CoA acyltransferase: A0O31_00290, A0O31_02255.
5. Tetradecanoyl-CoA <=> trans-Tetradec-2-enoyl-CoA. Tetradecanoyl-CoA + FAD <=> trans-Tetradec-2-enoyl-CoA + FADH2 (R03990, EC 1.3.8.7). Catalysed by acyl-CoA dehydrogenase: A0O31_00019, A0O31_00291, A0O31_02493.
6. trans-Tetradec-2-enoyl-CoA <=> (S)-3-Hydroxytetradecanoyl-CoA. Reaction R04740. No gene is listed for this step.
7. (S)-3-Hydroxytetradecanoyl-CoA <=> 3-Oxotetradecanoyl-CoA. (S)-3-Hydroxytetradecanoyl-CoA + NAD+ <=> 3-Oxotetradecanoyl-CoA + NADH (R04739, EC 1.1.1.35). Catalysed by 3-hydroxyacyl-CoA dehydrogenase: A0O31_02254.
8. 3-Oxotetradecanoyl-CoA <=> Lauroyl-CoA + Acetyl-CoA. Lauroyl-CoA + Acetyl-CoA <=> CoA + 3-Oxotetradecanoyl-CoA (R03858, EC 2.3.1.16). Catalysed by acetyl-CoA acyltransferase: A0O31_00290, A0O31_02255.
9. Lauroyl-CoA <=> 2-trans-Dodecenoyl-CoA. Lauroyl-CoA + FAD <=> 2-trans-Dodecenoyl-CoA + FADH2 (R03857, EC 1.3.8.7). Catalysed by acyl-CoA dehydrogenase: A0O31_00019, A0O31_00291, A0O31_02493.
10. 2-trans-Dodecenoyl-CoA <=> (S)-3-Hydroxydodecanoyl-CoA. Reaction R04170. No gene is listed for this step.
11. (S)-3-Hydroxydodecanoyl-CoA <=> 3-Oxododecanoyl-CoA. (S)-3-Hydroxydodecanoyl-CoA + NAD+ <=> 3-Oxododecanoyl-CoA + NADH + H+ (R04741, EC 1.1.1.35). Catalysed by 3-hydroxyacyl-CoA dehydrogenase: A0O31_02254.
12. 3-Oxododecanoyl-CoA <=> Decanoyl-CoA + Acetyl-CoA. Decanoyl-CoA + Acetyl-CoA <=> CoA + 3-Oxododecanoyl-CoA (R04742, EC 2.3.1.16). Catalysed by acetyl-CoA acyltransferase: A0O31_00290, A0O31_02255.
13. Decanoyl-CoA <=> trans-Dec-2-enoyl-CoA. Decanoyl-CoA + FAD <=> trans-Dec-2-enoyl-CoA + FADH2 (R04754, EC 1.3.8.7). Catalysed by acyl-CoA dehydrogenase: A0O31_00019, A0O31_00291, A0O31_02493.
14. trans-Dec-2-enoyl-CoA <=> (S)-Hydroxydecanoyl-CoA. Reaction R04744. No gene is listed for this step.
15. (S)-Hydroxydecanoyl-CoA <=> 3-Oxodecanoyl-CoA. (S)-Hydroxydecanoyl-CoA + NAD+ <=> 3-Oxodecanoyl-CoA + NADH + H+ (R04743, EC 1.1.1.35). Catalysed by 3-hydroxyacyl-CoA dehydrogenase: A0O31_02254.
16. 3-Oxodecanoyl-CoA <=> Octanoyl-CoA + Acetyl-CoA. Octanoyl-CoA + Acetyl-CoA <=> CoA + 3-Oxodecanoyl-CoA (R03778, EC 2.3.1.16). Catalysed by acetyl-CoA acyltransferase: A0O31_00290, A0O31_02255.
17. Octanoyl-CoA <=> trans-Oct-2-enoyl-CoA. Octanoyl-CoA + FAD <=> trans-Oct-2-enoyl-CoA + FADH2 (R03777, EC 1.3.8.7). Catalysed by acyl-CoA dehydrogenase: A0O31_00019, A0O31_00291, A0O31_02493.
18. trans-Oct-2-enoyl-CoA <=> (S)-3-Hydroxyoctanoyl-CoA. Reaction R04746. No gene is listed for this step.
19. (S)-3-Hydroxyoctanoyl-CoA <=> 3-Oxooctanoyl-CoA. (S)-3-Hydroxyoctanoyl-CoA + NAD+ <=> 3-Oxooctanoyl-CoA + NADH + H+ (R04745, EC 1.1.1.35). Catalysed by 3-hydroxyacyl-CoA dehydrogenase: A0O31_02254.
20. 3-Oxooctanoyl-CoA <=> Hexanoyl-CoA + Acetyl-CoA. Hexanoyl-CoA + Acetyl-CoA <=> CoA + 3-Oxooctanoyl-CoA (R04747, EC 2.3.1.16). Catalysed by acetyl-CoA acyltransferase: A0O31_00290, A0O31_02255.
21. Hexanoyl-CoA <=> trans-Hex-2-enoyl-CoA. Hexanoyl-CoA + FAD <=> trans-Hex-2-enoyl-CoA + FADH2 (R04751, EC 1.3.8.7). Catalysed by acyl-CoA dehydrogenase: A0O31_00019, A0O31_00291, A0O31_02493.
22. trans-Hex-2-enoyl-CoA <=> (S)-Hydroxyhexanoyl-CoA. Reaction R04749. No gene is listed for this step.
23. (S)-Hydroxyhexanoyl-CoA <=> 3-Oxohexanoyl-CoA. (S)-Hydroxyhexanoyl-CoA + NAD+ <=> 3-Oxohexanoyl-CoA + NADH + H+ (R04748, EC 1.1.1.35). Catalysed by 3-hydroxyacyl-CoA dehydrogenase: A0O31_02254.
24. 3-Oxohexanoyl-CoA <=> Butanoyl-CoA + Acetyl-CoA. Acetyl-CoA + Butanoyl-CoA <=> CoA + 3-Oxohexanoyl-CoA (R01177, EC 2.3.1.16, 2.3.1.9). Catalysed by acetyl-CoA C-acetyltransferase: A0O31_00489; acetyl-CoA acyltransferase: A0O31_00290, A0O31_02255.
25. Butanoyl-CoA <=> Crotonoyl-CoA. Butanoyl-CoA + FAD <=> FADH2 + Crotonoyl-CoA (R01175, EC 1.3.8.7). Catalysed by acyl-CoA dehydrogenase: A0O31_00019, A0O31_00291, A0O31_02493.
26. Crotonoyl-CoA <=> (S)-3-Hydroxybutanoyl-CoA. (S)-3-Hydroxybutanoyl-CoA <=> Crotonoyl-CoA + H2O (R03026, EC 4.2.1.150). Catalysed by short-chain-enoyl-CoA hydratase: A0O31_01918.
27. (S)-3-Hydroxybutanoyl-CoA <=> Acetoacetyl-CoA. (S)-3-Hydroxybutanoyl-CoA + NAD+ <=> Acetoacetyl-CoA + NADH + H+ (R01975, EC 1.1.1.35). Catalysed by 3-hydroxyacyl-CoA dehydrogenase: A0O31_02254.
28. Acetoacetyl-CoA <=> Acetyl-CoA. 2 Acetyl-CoA <=> CoA + Acetoacetyl-CoA (R00238, EC 2.3.1.16, 2.3.1.9). Catalysed by acetyl-CoA C-acetyltransferase: A0O31_00489; acetyl-CoA acyltransferase: A0O31_00290, A0O31_02255.

## Reductive citrate cycle (Arnon-Buchanan cycle) (module M00173, partly present)
1. Acetyl-CoA <=> Pyruvate. Reaction R01196 (A0O31_00999, A0O31_01000, nifJ), as in the alternative to steps 1-3 of module M00307. Alternatively: Reaction R10866 (nifJ), as in the alternative to steps 1-3 of module M00307.
2. Pyruvate <=> Phosphoenolpyruvate. ATP + Pyruvate + H2O <=> AMP + Phosphoenolpyruvate + Orthophosphate (R00199, EC 2.7.9.2). Catalysed by pyruvate, water dikinase: A0O31_00782. Alternatively: ATP + Pyruvate + Orthophosphate <=> AMP + Phosphoenolpyruvate + Diphosphate (R00206, EC 2.7.9.1). Catalysed by pyruvate, orthophosphate dikinase: A0O31_00106.
3. Phosphoenolpyruvate <=> Oxaloacetate. Reaction R00345. No gene is listed for this step.
4. Oxaloacetate <=> (S)-Malate. Reaction R00342 (A0O31_01698), as in step 10 of module M00009.
5. (S)-Malate <=> Fumarate. Reaction R01082 (fumC), as in step 9 of module M00009.
6. Fumarate <=> Succinate. Reaction R02164 (sdhA, sdhB, A0O31_01796, A0O31_01797), as in step 8 of module M00009.
7. Succinate <=> Succinyl-CoA. Reaction R00405 (A0O31_01974, sucC), as in step 7 of module M00009.
8. Succinyl-CoA <=> 2-Oxoglutarate. Reaction R01197 (A0O31_00999, A0O31_01000), as in the alternative to steps 4-5 of module M00009.
9. 2-Oxoglutarate <=> Isocitrate. Reaction R00267 (A0O31_00500), as in step 3 of module M00009.
10. Isocitrate <=> cis-Aconitate. Reaction R01900 (A0O31_00308), as in step 2 of module M00009.
11. cis-Aconitate <=> Citrate. Reaction R01325 (A0O31_00308), as in step 2 of module M00009.
12. Citrate <=> (3S)-Citryl-CoA. Reaction R01322. No gene is listed for this step.
13. (3S)-Citryl-CoA <=> Oxaloacetate + Acetyl-CoA. Reaction R00354. No gene is listed for this step.

## Reductive pentose phosphate cycle (Calvin cycle) (module M00165, partly present)
1. CO2 + D-Ribulose 1,5-bisphosphate <=> 3-Phospho-D-glycerate. Reaction R00024. No gene is listed for this step.
2. 3-Phospho-D-glycerate <=> 3-Phospho-D-glyceroyl phosphate. Reaction R01512 (pgk), as in step 7 of module M00001.
3. 3-Phospho-D-glyceroyl phosphate <=> D-Glyceraldehyde 3-phosphate. Reaction R01061 (A0O31_02202), as in step 6 of module M00001.
4. D-Glyceraldehyde 3-phosphate <=> Glycerone phosphate. Reaction R01015 (tpiA), as in step 5 of module M00001.
5. D-Glyceraldehyde 3-phosphate + Glycerone phosphate <=> D-Fructose 1,6-bisphosphate. Reaction R01068 (A0O31_00042, A0O31_01319), as in step 4 of module M00001.
6. D-Fructose 1,6-bisphosphate <=> D-Fructose 6-phosphate. D-Fructose 1,6-bisphosphate + H2O <=> D-Fructose 6-phosphate + Orthophosphate (R00762, EC 3.1.3.11). Catalysed by fructose 1,6-bisphosphate aldolase/phosphatase: A0O31_00042; fructose-1,6-bisphosphatase II: glpX (A0O31_00522).
7. D-Fructose 6-phosphate + D-Glyceraldehyde 3-phosphate <=> D-Erythrose 4-phosphate + D-Xylulose 5-phosphate. Reaction R01067 (A0O31_01851), as in step 1 of module M00007.
8. D-Erythrose 4-phosphate + Glycerone phosphate <=> Sedoheptulose 1,7-bisphosphate. Sedoheptulose 1,7-bisphosphate <=> Glycerone phosphate + D-Erythrose 4-phosphate (R01829, EC 4.1.2.13). Catalysed by fructose-bisphosphate aldolase, class II: A0O31_01319.
9. From the product of step 7: D-Erythrose 4-phosphate + D-Fructose 6-phosphate <=> Sedoheptulose 7-phosphate + D-Glyceraldehyde 3-phosphate. Reaction R08575 (A0O31_00355), as in step 2 of module M00007.
10. From the product of step 8: Sedoheptulose 1,7-bisphosphate <=> Sedoheptulose 7-phosphate. Reaction R01845. No gene is listed for this step.
11. Sedoheptulose 7-phosphate + D-Glyceraldehyde 3-phosphate <=> D-Ribose 5-phosphate + D-Xylulose 5-phosphate. Reaction R01641 (A0O31_01851), as in step 3 of module M00007.
12. D-Ribose 5-phosphate <=> D-Ribulose 5-phosphate. Reaction R01056 (A0O31_00454), as in step 5 of module M00007.
13. From the product of step 11: D-Xylulose 5-phosphate <=> D-Ribulose 5-phosphate. Reaction R01529 (A0O31_01853), as in step 4 of module M00007.
14. D-Ribulose 5-phosphate <=> D-Ribulose 1,5-bisphosphate. Reaction R01523. No gene is listed for this step.

## Tetrahydrofolate biosynthesis, GTP => THF (module M00126, partly present)
1. GTP <=> Formamidopyrimidine nucleoside triphosphate. GTP + H2O <=> Formamidopyrimidine nucleoside triphosphate (R00428, EC 3.5.4.16). Catalysed by GTP cyclohydrolase IA: folE (A0O31_00825).
2. Formamidopyrimidine nucleoside triphosphate <=> 2,5-Diaminopyrimidine nucleoside triphosphate. Formamidopyrimidine nucleoside triphosphate + H2O <=> 2,5-Diaminopyrimidine nucleoside triphosphate + Formate (R05046, EC 3.5.4.16). Catalysed by GTP cyclohydrolase IA: folE.
3. 2,5-Diaminopyrimidine nucleoside triphosphate <=> 2,5-Diamino-6-(5'-triphosphoryl-3',4'-trihydroxy-2'-oxopentyl)-amino-4-oxopyrimidine (R05048, EC 3.5.4.16). Catalysed by GTP cyclohydrolase IA: folE.
4. 2,5-Diamino-6-(5'-triphosphoryl-3',4'-trihydroxy-2'-oxopentyl)-amino-4-oxopyrimidine <=> 7,8-Dihydroneopterin 3'-triphosphate. 7,8-Dihydroneopterin 3'-triphosphate + H2O <=> 2,5-Diamino-6-(5'-triphosphoryl-3',4'-trihydroxy-2'-oxopentyl)-amino-4-oxopyrimidine (R04639, EC 3.5.4.16). Catalysed by GTP cyclohydrolase IA: folE.
5. 7,8-Dihydroneopterin 3'-triphosphate <=> Dihydroneopterin phosphate. Reaction R04638. No gene is listed for this step.
6. Dihydroneopterin phosphate <=> 7,8-Dihydroneopterin. Reaction R04621. No gene is listed for this step.
* Alternative to steps 5-6: 7,8-Dihydroneopterin 3'-triphosphate <=> 7,8-Dihydroneopterin. 7,8-Dihydroneopterin 3'-triphosphate + 3 H2O <=> 7,8-Dihydroneopterin + 3 Orthophosphate (R04620, EC 3.1.3.1). Catalysed by alkaline phosphatase: A0O31_02518.
7. 7,8-Dihydroneopterin <=> 6-(Hydroxymethyl)-7,8-dihydropterin. 7,8-Dihydroneopterin <=> Glycolaldehyde + 6-(Hydroxymethyl)-7,8-dihydropterin (R03504, EC 4.1.2.25). Catalysed by 7,8-dihydroneopterin aldolase/epimerase/oxygenase: A0O31_01225.
8. 6-(Hydroxymethyl)-7,8-dihydropterin <=> 6-Hydroxymethyl-7,8-dihydropterin diphosphate. ATP + 6-(Hydroxymethyl)-7,8-dihydropterin <=> AMP + 6-Hydroxymethyl-7,8-dihydropterin diphosphate (R03503, EC 2.7.6.3). Catalysed by 2-amino-4-hydroxy-6-hydroxymethyldihydropteridine diphosphokinase: A0O31_00746.
9. From the product of step 7: 6-(Hydroxymethyl)-7,8-dihydropterin <=> Dihydropteroate. 6-(Hydroxymethyl)-7,8-dihydropterin + 4-Aminobenzoate <=> Dihydropteroate + H2O (R03066, EC 2.5.1.15). Catalysed by dihydropteroate synthase: A0O31_01224.
10. From the product of step 8: 6-Hydroxymethyl-7,8-dihydropterin diphosphate <=> Dihydropteroate. 6-Hydroxymethyl-7,8-dihydropterin diphosphate + 4-Aminobenzoate <=> Diphosphate + Dihydropteroate (R03067, EC 2.5.1.15). Catalysed by dihydropteroate synthase: A0O31_01224.
11. Dihydropteroate <=> Dihydrofolate. ATP + Dihydropteroate + L-Glutamate <=> ADP + Orthophosphate + Dihydrofolate (R02237, EC 6.3.2.12, 6.3.2.17). Catalysed by dihydrofolate synthase / folylpolyglutamate synthase: A0O31_01199.
12. Dihydrofolate <=> Tetrahydrofolate. Reaction R00936 or R00939. No gene is listed for this step.

## Cobalamin biosynthesis, anaerobic, uroporphyrinogen III => sirohydrochlorin => cobyrinate a,c-diamide (module M00924, partly present)
1. Uroporphyrinogen III <=> Precorrin 2. 2 S-Adenosyl-L-methionine + Uroporphyrinogen III <=> 2 S-Adenosyl-L-homocysteine + Precorrin 2 (R03194, EC 2.1.1.107). Catalysed by uroporphyrin-III C-methyltransferase: A0O31_01824, A0O31_02264.
2. Precorrin 2 <=> Sirohydrochlorin. Precorrin 2 + NAD+ <=> Sirohydrochlorin + NADH + H+ (R03947, EC 1.3.1.76). Catalysed by precorrin-2 dehydrogenase: A0O31_01827.
3. Sirohydrochlorin <=> Cobalt-sirohydrochlorin. Reaction R05807. No gene is listed for this step.
4. Cobalt-sirohydrochlorin <=> Cobalt-factor III. Cobalt-sirohydrochlorin + S-Adenosyl-L-methionine <=> Cobalt-factor III + S-Adenosyl-L-homocysteine (R05808, EC 2.1.1.151). Catalysed by precorrin-2/cobalt-factor-2 C20-methyltransferase: A0O31_02258.
5. Cobalt-factor III <=> Cobalt-precorrin 4. S-Adenosyl-L-methionine + Cobalt-factor III + Reduced acceptor <=> S-Adenosyl-L-homocysteine + Cobalt-precorrin 4 + Acceptor (R11580, EC 2.1.1.272). Catalysed by precorrin-3B C17-methyltransferase / cobalt-factor III methyltransferase: A0O31_02260.
6. Cobalt-precorrin 4 <=> Cobalt-precorrin 5A. Cobalt-precorrin 4 + S-Adenosyl-L-methionine <=> Cobalt-precorrin 5A + S-Adenosyl-L-homocysteine (R05810, EC 2.1.1.271). Catalysed by precorrin-4/cobalt-precorrin-4 C11-methyltransferase: A0O31_02259.
7. Cobalt-precorrin 5A <=> Cobalt-precorrin 5B. Cobalt-precorrin 5A + H2O <=> Cobalt-precorrin 5B + Acetaldehyde (R07772, EC 3.7.1.12). Catalysed by cobalt-precorrin 5A hydrolase: A0O31_02261.
8. Cobalt-precorrin 5B <=> Cobalt-precorrin 6. Reaction R07773. No gene is listed for this step.
9. Cobalt-precorrin 6 <=> Cobalt-dihydro-precorrin 6. Reaction R05812. No gene is listed for this step.
10. Cobalt-dihydro-precorrin 6 <=> Cobalt-precorrin 7. Cobalt-dihydro-precorrin 6 + S-Adenosyl-L-methionine <=> Cobalt-precorrin 7 + S-Adenosyl-L-homocysteine + CO2 (R07774, EC 2.1.1.196). Catalysed by precorrin-6B C5,15-methyltransferase / cobalt-precorrin-6B C5,C15-methyltransferase: A0O31_02257.
11. Cobalt-precorrin 7 <=> Cobalt-precorrin 8. Cobalt-precorrin 7 + S-Adenosyl-L-methionine <=> Cobalt-precorrin 8 + S-Adenosyl-L-homocysteine (R07775, EC 2.1.1.289). Catalysed by precorrin-6B C5,15-methyltransferase / cobalt-precorrin-6B C5,C15-methyltransferase: A0O31_02257.
12. Cobalt-precorrin 8 <=> Cobyrinate (R05814, EC 5.4.99.60). Catalysed by precorrin-8X/cobalt-precorrin-8 methylmutase: A0O31_02256.
13. Cobyrinate <=> Cob(II)yrinate a,c diamide. Cobyrinate + 2 L-Glutamine + 2 ATP + 2 H2O <=> Cob(II)yrinate a,c diamide + 2 L-Glutamate + 2 ADP + 2 Orthophosphate (R05815, EC 6.3.5.11). Catalysed by cobyrinic acid a,c-diamide synthase: A0O31_02564.

## Valine/isoleucine biosynthesis, pyruvate => valine / 2-oxobutanoate => isoleucine (module M00019, partly present)
1. Pyruvate <=> (S)-2-Acetolactate. (S)-2-Acetolactate + CO2 <=> 2 Pyruvate (R00226, EC 2.2.1.6). Catalysed by acetolactate synthase I/II/III large subunit: A0O31_01997; acetolactate synthase I/III small subunit: ilvH.
2. (S)-2-Acetolactate <=> 3-Hydroxy-3-methyl-2-oxobutanoic acid (R05071, EC 1.1.1.86). Catalysed by ketol-acid reductoisomerase: A0O31_01999.
3. 3-Hydroxy-3-methyl-2-oxobutanoic acid => (R)-2,3-Dihydroxy-3-methylbutanoate. (R)-2,3-Dihydroxy-3-methylbutanoate + NADP+ <=> 3-Hydroxy-3-methyl-2-oxobutanoic acid + NADPH + H+ (R04440, EC 1.1.1.86). Catalysed by ketol-acid reductoisomerase: A0O31_01999.
* Alternative to steps 2-3: (S)-2-Acetolactate => (R)-2,3-Dihydroxy-3-methylbutanoate. (R)-2,3-Dihydroxy-3-methylbutanoate + NADP+ <=> (S)-2-Acetolactate + NADPH + H+ (R04439, EC 1.1.1.86). Catalysed by ketol-acid reductoisomerase: A0O31_01999.
4. (R)-2,3-Dihydroxy-3-methylbutanoate <=> 3-Methyl-2-oxobutanoic acid. (R)-2,3-Dihydroxy-3-methylbutanoate <=> 3-Methyl-2-oxobutanoic acid + H2O (R04441, EC 4.2.1.9). Catalysed by dihydroxy-acid dehydratase: A0O31_01756.
5. 3-Methyl-2-oxobutanoic acid <=> L-Valine. Reaction R01214. No gene is listed for this step.
6. New starting compound: 2-Oxobutanoate <=> (S)-2-Aceto-2-hydroxybutanoate. Pyruvate + 2-Oxobutanoate <=> (S)-2-Aceto-2-hydroxybutanoate + CO2 (R08648, EC 2.2.1.6). Catalysed by acetolactate synthase I/II/III large subunit: A0O31_01997; acetolactate synthase I/III small subunit: ilvH.
7. (S)-2-Aceto-2-hydroxybutanoate <=> (R)-3-Hydroxy-3-methyl-2-oxopentanoate (R05069, EC 1.1.1.86). Catalysed by ketol-acid reductoisomerase: A0O31_01999.
8. (R)-3-Hydroxy-3-methyl-2-oxopentanoate => (R)-2,3-Dihydroxy-3-methylpentanoate. (R)-2,3-Dihydroxy-3-methylpentanoate + NADP+ <=> (R)-3-Hydroxy-3-methyl-2-oxopentanoate + NADPH + H+ (R05068, EC 1.1.1.86). Catalysed by ketol-acid reductoisomerase: A0O31_01999.
9. (R)-2,3-Dihydroxy-3-methylpentanoate <=> (S)-3-Methyl-2-oxopentanoic acid. (R)-2,3-Dihydroxy-3-methylpentanoate <=> (S)-3-Methyl-2-oxopentanoic acid + H2O (R05070, EC 4.2.1.9). Catalysed by dihydroxy-acid dehydratase: A0O31_01756.
10. (S)-3-Methyl-2-oxopentanoic acid <=> L-Isoleucine. Reaction R02199. No gene is listed for this step.

## Heme biosynthesis, plants and bacteria, glutamate => heme (module M00121, partly present)
1. L-Glutamate <=> L-Glutamyl-tRNA(Glu). tRNA(Glu) + L-Glutamate + ATP <=> L-Glutamyl-tRNA(Glu) + Diphosphate + AMP (R05578, EC 6.1.1.17). Catalysed by glutamyl-tRNA synthetase: gltX (A0O31_01769).
2. L-Glutamyl-tRNA(Glu) <=> (S)-4-Amino-5-oxopentanoate. Reaction R04109 (hemA), as in step 1 of module M00926.
3. (S)-4-Amino-5-oxopentanoate <=> 5-Aminolevulinate. Reaction R02272 (A0O31_02209), as in step 2 of module M00926.
4. 5-Aminolevulinate <=> Porphobilinogen. Reaction R00036 (A0O31_01554), as in step 3 of module M00926.
5. Porphobilinogen <=> Hydroxymethylbilane. Reaction R00084 (hemC), as in step 4 of module M00926.
6. Hydroxymethylbilane <=> Uroporphyrinogen III. Reaction R03165 (A0O31_00793, hemD), as in step 5 of module M00926.
7. Uroporphyrinogen III <=> Coproporphyrinogen III. Reaction R03197 (hemE), as in step 6 of module M00926.
8. Coproporphyrinogen III <=> Protoporphyrinogen IX. Reaction R03220 or R06895. No gene is listed for this step.
9. Protoporphyrinogen IX <=> Protoporphyrin. Protoporphyrinogen IX + 3 Oxygen <=> Protoporphyrin + 3 Hydrogen peroxide (R03222, EC 1.3.3.4). Catalysed by protoporphyrinogen/coproporphyrinogen III oxidase: A0O31_00400.
10. Protoporphyrin <=> Heme. Protoporphyrin + Fe2+ <=> Heme + 2 H+ (R00310, EC 4.98.1.1). Catalysed by protoporphyrin/coproporphyrin ferrochelatase: hemH.

## Catechol meta-cleavage, catechol => acetyl-CoA / 4-methylcatechol => propanoyl-CoA (module M00569, partly present)
1. Catechol <=> 2-Hydroxymuconate semialdehyde. Catechol + Oxygen <=> 2-Hydroxymuconate semialdehyde (R00816, EC 1.13.11.2). Catalysed by catechol 2,3-dioxygenase: catE (A0O31_01719).
2. 2-Hydroxymuconate semialdehyde <=> 2-Hydroxymuconate. 2-Hydroxymuconate semialdehyde + NAD+ + H2O <=> 2-Hydroxymuconate + NADH + H+ (R02762, EC 1.2.1.85). Catalysed by aminomuconate-semialdehyde/2-hydroxymuconate-6-semialdehyde dehydrogenase: A0O31_00089.
3. 2-Hydroxymuconate <=> gamma-Oxalocrotonate (R03966, EC 5.3.2.6). Catalysed by 4-oxalocrotonate tautomerase: A0O31_00091.
4. gamma-Oxalocrotonate <=> 2-Hydroxy-2,4-pentadienoate. Reaction R02602. No gene is listed for this step.
5. 2-Hydroxy-2,4-pentadienoate <=> 4-Hydroxy-2-oxopentanoate. 2-Hydroxy-2,4-pentadienoate + H2O <=> 4-Hydroxy-2-oxopentanoate (R02601, EC 4.2.1.80). Catalysed by 2-keto-4-pentenoate hydratase: A0O31_00088.
6. 4-Hydroxy-2-oxopentanoate <=> Pyruvate + Acetaldehyde. Acetaldehyde + Pyruvate <=> 4-Hydroxy-2-oxopentanoate (R00750, EC 4.1.3.39). Catalysed by 4-hydroxy 2-oxovalerate aldolase: A0O31_00092.
7. Acetaldehyde <=> Acetyl-CoA. Acetaldehyde + CoA + NAD+ <=> Acetyl-CoA + NADH + H+ (R00228, EC 1.2.1.10). Catalysed by acetaldehyde dehydrogenase: A0O31_00093.
8. New starting compound: 4-Methylcatechol <=> 2-Hydroxy-5-methyl-cis,cis-muconic semialdehyde. 4-Methylcatechol + Oxygen <=> 2-Hydroxy-5-methyl-cis,cis-muconic semialdehyde (R05295, EC 1.13.11.2). Catalysed by catechol 2,3-dioxygenase: catE.
9. 2-Hydroxy-5-methyl-cis,cis-muconic semialdehyde <=> 2-Hydroxy-5-methyl-cis,cis-muconate. 2-Hydroxy-5-methyl-cis,cis-muconic semialdehyde + NAD+ + H2O <=> 2-Hydroxy-5-methyl-cis,cis-muconate + NADH + H+ (R05353, EC 1.2.1.85). Catalysed by aminomuconate-semialdehyde/2-hydroxymuconate-6-semialdehyde dehydrogenase: A0O31_00089.
10. 2-Hydroxy-5-methyl-cis,cis-muconate <=> 2-Oxo-5-methyl-cis-muconate (R05389, EC 5.3.2.6). Catalysed by 4-oxalocrotonate tautomerase: A0O31_00091.
11. 2-Oxo-5-methyl-cis-muconate <=> 2-Hydroxy-cis-hex-2,4-dienoate. Reaction R05374. No gene is listed for this step.
12. 2-Hydroxy-cis-hex-2,4-dienoate <=> 4-Hydroxy-2-oxohexanoic acid. Reaction R05864. No gene is listed for this step.
13. 4-Hydroxy-2-oxohexanoic acid <=> Pyruvate + Propanal. Reaction R05298. No gene is listed for this step.
14. Propanal <=> Propanoyl-CoA. Reaction R09097. No gene is listed for this step.

## Riboflavin biosynthesis, plants and bacteria, GTP => riboflavin/FMN/FAD (module M00125, partly present)
1. GTP <=> 2,5-Diamino-6-(5-phospho-D-ribosylamino)pyrimidin-4(3H)-one. GTP + 4 H2O <=> Formate + 2,5-Diamino-6-(5-phospho-D-ribosylamino)pyrimidin-4(3H)-one + 2 Orthophosphate (R00425, EC 3.5.4.25). Catalysed by 3,4-dihydroxy 2-butanone 4-phosphate synthase / GTP cyclohydrolase II: A0O31_00253.
2. 2,5-Diamino-6-(5-phospho-D-ribosylamino)pyrimidin-4(3H)-one <=> 5-Amino-6-(5'-phosphoribosylamino)uracil. 2,5-Diamino-6-(5-phospho-D-ribosylamino)pyrimidin-4(3H)-one + H2O <=> 5-Amino-6-(5'-phosphoribosylamino)uracil + Ammonia (R03459, EC 3.5.4.26). Catalysed by diaminohydroxyphosphoribosylaminopyrimidine deaminase / 5-amino-6-(5-phosphoribosylamino)uracil reductase: A0O31_00255.
3. 5-Amino-6-(5'-phosphoribosylamino)uracil <=> 5-Amino-6-(5'-phospho-D-ribitylamino)uracil. 5-Amino-6-(5'-phospho-D-ribitylamino)uracil + NADP+ <=> 5-Amino-6-(5'-phosphoribosylamino)uracil + NADPH + H+ (R03458, EC 1.1.1.193). Catalysed by diaminohydroxyphosphoribosylaminopyrimidine deaminase / 5-amino-6-(5-phosphoribosylamino)uracil reductase: A0O31_00255.
4. 5-Amino-6-(5'-phospho-D-ribitylamino)uracil <=> 5-Amino-6-(1-D-ribitylamino)uracil. Reaction R07280. No gene is listed for this step.
5. New starting compound: D-Ribulose 5-phosphate <=> L-3,4-Dihydroxybutan-2-one 4-phosphate. D-Ribulose 5-phosphate <=> L-3,4-Dihydroxybutan-2-one 4-phosphate + Formate (R07281, EC 4.1.99.12). Catalysed by 3,4-dihydroxy 2-butanone 4-phosphate synthase / GTP cyclohydrolase II: A0O31_00253.
